Amino sugar and nucleotide sugar metabolism in Mycoplasma pulmonis (strain UAB CTIP)
Subsystem of Path2Models BMID000000140323, a genome-scale metabolic model of Mycoplasma pulmonis (strain UAB CTIP). It holds 12 reactions and 9 genes.
The model assigns no subsystems; reactions are grouped by the KEGG pathway of their KEGG reaction, so a group may be only a fragment of its pathway. Arrows are two-way because the pipeline did not curate directions.

1. N-Acetyl-D-glucosamine-6-phosphate amidohydrolase (MNXR542_i), EC 3.5.1.25
   H2O + N-acetyl-D-glucosamine 6-phosphate <=> acetate + 2-ammonio-2-deoxy-D-glucopyranose 6-phosphate(1-)  (intracellular)
   Genes: MYPU_3690

2. D-glucosamine-6-phosphate aminohydrolase (ketol isomerizing) (MNXR37125_i), EC 3.5.99.6
   H2O + 2-ammonio-2-deoxy-D-glucopyranose 6-phosphate(1-) <=> NH4(+) + beta-D-fructofuranose 6-phosphate(2-)  (intracellular)
   Genes: MYPU_3620

3. alpha-D-Glucose 6-phosphate ketol-isomerase (MNXR35757_i), EC 5.3.1.9
   beta-D-fructofuranose 6-phosphate(2-) <=> alpha-D-glucose 6-phosphate(2-)  (intracellular)
   Genes: MYPU_1310

4. Protein-N(pai)-phosphohistidine:sugar N(pai)-phosphotransferase (MNXR15133_i), EC 2.7.1.69
   2 H(+) + alpha-D-glucose 6-phosphate(2-) + Protein histidine <=> D-glucopyranose + Protein N(pi)-phospho-L-histidine  (intracellular)
   Genes: MYPU_0170 or MYPU_3640

5. Protein-N(pai)-phosphohistidine:sugar N(pai)-phosphotransferase (MNXR18215_i), EC 2.7.1.69
   2 H(+) + N-acetyl-beta-muramate 6-phosphate + Protein histidine <=> N-acetylmuramate + Protein N(pi)-phospho-L-histidine  (intracellular)
   Genes: MYPU_0170

6. Protein-N(pai)-phosphohistidine:sugar N(pai)-phosphotransferase (MNXR15961_i), EC 2.7.1.69
   2 H(+) + N-acetyl-D-glucosamine 6-phosphate + Protein histidine <=> N-acetyl-D-glucosamine + Protein N(pi)-phospho-L-histidine  (intracellular)
   Genes: MYPU_3610

7. ATP:alpha-D-glucose 6-phosphotransferase (MNXR14890_i), EC 2.7.1.1, 2.7.1.2
   H(+) + alpha-D-glucose 6-phosphate(2-) + ADP <=> ATP + alpha-D-glucose  (intracellular)
   Genes: MYPU_2280

8. Polyphosphate:D-glucose 6-phosphotransferase (MNXR14977_i), EC 2.7.1.63
   an oligophosphate + alpha-D-glucose <=> an oligophosphate + alpha-D-glucose 6-phosphate(2-)  (intracellular)
   Genes: MYPU_2280

9. D-mannose-6-phosphate aldose-ketose-isomerase (MNXR35641_i), EC 5.3.1.8
   beta-D-fructofuranose 6-phosphate(2-) <=> D-mannopyranose 6-phosphate(2-)  (intracellular)
   Genes: MYPU_7250

10. L-glutamine:D-fructose-6-phosphate isomerase (deaminating) (MNXR37162_i), EC 2.6.1.16
   L-glutamine zwitterion + beta-D-fructofuranose 6-phosphate(2-) <=> 2-ammonio-2-deoxy-D-glucopyranose 6-phosphate(1-) + L-glutamate  (intracellular)
   Genes: MYPU_3620

11. acetyl-CoA:D-glucosamine-6-phosphate N-acetyltransferase (MNXR375_i), EC 2.3.1.4
   H(+) + CoA + N-acetyl-D-glucosamine 6-phosphate <=> acetyl-CoA(4-) + 2-ammonio-2-deoxy-D-glucopyranose 6-phosphate(1-)  (intracellular)
   Genes: MYPU_3690

12. N-Acetyl-D-glucosamine 6-phosphate 2-epimerase (MNXR55038_i), EC 5.1.3.9
   N-acetyl-D-glucosamine 6-phosphate <=> N-acetyl-D-mannosamine-6-phosphate  (intracellular)
   Genes: MYPU_3630